One subsystem of Nitrobacter_winogradskyi_Nb-255_SEED_model (chaplenf/microBiome-v3.4), a genome-scale metabolic model of Nitrobacter winogradskyi: 22 reactions and 17 genes.
The model file names no subsystems; reactions are grouped by the subsystem or pathway that their identifiers have in BiGG, VMH, KEGG or MetaCyc, so a group may be only a fragment of its pathway.

1. L-Arogenate hydro-lyase (decarboxylating), EC 4.2.1.51, 4.2.1.91
   H+ + Pretyrosine → H2O + CO2 + L-Phenylalanine  (cytosol)

2. L-arogenate:NAD+ oxidoreductase, EC 1.3.1.43, 1.3.1.79
   NAD + Pretyrosine → NADH + CO2 + L-Tyrosine  (cytosol)

3. L-arogenate:NADP+ oxidoreductase, EC 1.3.1.78, 1.3.1.79
   NADP + Pretyrosine → NADPH + CO2 + L-Tyrosine  (cytosol)

4. ATP:shikimate 3-phosphotransferase, EC 2.7.1.71
   ATP + Shikimate ⇌ ADP + 3-phosphoshikimate  (cytosol)
   Genes: peg.566

5. Phosphoenolpyruvate:3-phosphoshikimate, EC 2.5.1.19
   Phosphoenolpyruvate + 3-phosphoshikimate ⇌ Phosphate + H+ + 5-O--1-Carboxyvinyl-3-phosphoshikimate  (cytosol)
   Genes: peg.679

6. 5-O-(1-Carboxyvinyl)-3-phosphoshikimate phosphate-lyase, EC 4.2.3.5
   5-O--1-Carboxyvinyl-3-phosphoshikimate → Phosphate + H+ + Chorismate  (cytosol)
   Genes: peg.300

7. Chorismate pyruvatemutase, EC 5.4.99.5
   Chorismate → Prephenate  (cytosol)
   Genes: peg.228

8. Prephenate:NAD+ oxidoreductase(decarboxylating), EC 1.3.1.12
   NAD + Prephenate → NADH + CO2 + p-hydroxyphenylpyruvate  (cytosol)
   Genes: peg.226

9. Prephenate hydro-lyase (decarboxylating), EC 4.2.1.51
   H+ + Prephenate → H2O + CO2 + Phenylpyruvate  (cytosol)
   Genes: peg.754

10. Prephenate:NADP+ oxidoreductase(decarboxylating), EC 1.3.1.13
   NADP + Prephenate → NADPH + CO2 + p-hydroxyphenylpyruvate  (cytosol)
   Genes: peg.226

11. L-Aspartate:2-oxoglutarate aminotransferase, EC 2.6.1.57
   Oxaloacetate + Pretyrosine ⇌ L-Aspartate + Prephenate  (cytosol)
   Genes: peg.227

12. Chorismate pyruvate-lyase (amino-accepting), EC 4.1.3.27
   NH3 + Chorismate → H2O + Pyruvate + H+ + Anthranilate  (cytosol)
   Genes: peg.2557

13. N-(5-Phospho-D-ribosyl)anthranilate:pyrophosphate, EC 2.4.2.18
   Anthranilate + PRPP → PPi + N-5-phosphoribosyl-anthranilate  (cytosol)
   Genes: peg.1891

14. N-(5-Phospho-beta-D-ribosyl)anthranilate ketol-isomerase, EC 5.3.1.24
   N-5-phosphoribosyl-anthranilate ⇌ 1-(2-carboxyphenylamino)-1-deoxyribulose 5-phosphate  (cytosol)
   Genes: peg.54

15. 1-(2-Carboxyphenylamino)-1-deoxy-D-ribulose-5-phosphate, EC 4.1.1.48
   H+ + 1-(2-carboxyphenylamino)-1-deoxyribulose 5-phosphate → H2O + CO2 + Indoleglycerol phosphate  (cytosol)
   Genes: peg.1892

16. (1S,2R)-1-C-(indol-3-yl)glycerol 3-phosphate, EC 4.1.2.8
   Indoleglycerol phosphate ⇌ Glyceraldehyde3-phosphate + indol  (cytosol)
   Genes: peg.52 and peg.53

17. L-Serine hydro-lyase (adding indoleglycerol-phosphate), EC 4.2.1.20
   L-Serine + indol ⇌ H2O + L-Tryptophan  (cytosol)
   Genes: peg.52 and peg.53

18. Chorismate pyruvate-lyase (amino-accepting), EC 4.1.3.27
   L-Glutamine + Chorismate → Pyruvate + L-Glutamate + H+ + Anthranilate  (cytosol)
   Genes: peg.2557

19. Phosphoenolpyruvate:D-erythrose-4-phosphate, EC 2.5.1.54
   H2O + Phosphoenolpyruvate + D-Erythrose4-phosphate → Phosphate + H+ + DAHP  (cytosol)
   Genes: (peg.1986) or (peg.228)

20. 2-Dehydro-3-deoxy-D-arabino-heptonate 7-phosphate phosphate-lyase, EC 4.2.3.4
   DAHP → Phosphate + H+ + 5-Dehydroquinate  (cytosol)
   Genes: peg.567

21. 3-Dehydroquinate hydro-lyase, EC 4.2.1.10
   5-Dehydroquinate → H2O + 3-Dehydroshikimate  (cytosol)
   Genes: peg.1543

22. Shikimate:NADP+ 5-oxidoreductase, EC 1.1.1.25
   NADP + Shikimate ⇌ NADPH + H+ + 3-Dehydroshikimate  (cytosol)
   Genes: peg.2780

Genes: peg.228, peg.226, peg.54, peg.566, peg.300, peg.52, peg.53, peg.2557, peg.1891, peg.754, peg.1543, peg.227, peg.1986, peg.679, peg.567, peg.1892, peg.2780

Subsystem: Phenylalanine, tyrosine and tryptophan biosynthesis